One subsystem of The Consensus Genome-Scale Metabolic Model of Yeast (hongzhonglu/digital_cell_course), a genome-scale metabolic model of Saccharomyces cerevisiae S288C: 13 reactions and 8 genes.

1. 4-amino-4-deoxychorismate synthase, EC 2.6.1.85
   chorismate + L-glutamine => 4-amino-4-deoxychorismate + L-glutamate  (cytoplasm)
   Genes: ABZ1 [YNR033W]

2. 4-aminobenzoate synthase, EC 4.1.3.38
   4-amino-4-deoxychorismate => 4-aminobenzoate + H+ + pyruvate  (cytoplasm)
   Genes: ABZ2 [YMR289W]

3. dihydrofolate synthase, EC 6.3.2.12
   7,8-dihydropteroate + ATP + L-glutamate => ADP + dihydrofolic acid + H+ + phosphate  (cytoplasm)
   Genes: FOL3 [YMR113W]
   Evidence: PMID 11731153
   Note: MetaNetX ID curated (PR #220)

4. dihydrofolate reductase, EC 1.5.1.3
   dihydrofolic acid + H+ + NADPH => NADP(+) + THF  (cytoplasm)
   Genes: DFR1 [YOR236W]

5. dihydrofolate reductase, EC 1.5.1.3
   dihydrofolic acid + H+ + NADPH => NADP(+) + THF  (mitochondrion)
   Genes: DFR1 [YOR236W]

6. dihydroneopterin aldolase, EC 2.5.1.15, 2.7.6.3, 4.1.2.25
   7,8-dihydroneopterin => 2-amino-6-(hydroxymethyl)-7,8-dihydropteridin-4-ol + glycolaldehyde  (mitochondrion)
   Genes: FOL1 [YNL256W]

7. 2-amino-4-hydroxy-6-hydroxymethyldihydropteridine diphosphokinase, EC 2.5.1.15, 2.7.6.3, 4.1.2.25
   2-amino-6-(hydroxymethyl)-7,8-dihydropteridin-4-ol + ATP => (2-amino-4-hydroxy-7,8-dihydropteridin-6-yl)methyl trihydrogen diphosphate + AMP + H+  (mitochondrion)
   Genes: FOL1 [YNL256W]

8. dihydropteroate synthase, EC 2.5.1.15, 2.7.6.3, 4.1.2.25
   (2-amino-4-hydroxy-7,8-dihydropteridin-6-yl)methyl trihydrogen diphosphate + 4-aminobenzoate => 7,8-dihydropteroate + diphosphate  (mitochondrion)
   Genes: FOL1 [YNL256W]
   Note: MetaNetX ID curated (PR #220)

9. dihydropteroate synthase, EC 2.5.1.15, 2.7.6.3, 4.1.2.25
   2-amino-6-(hydroxymethyl)-7,8-dihydropteridin-4-ol + 4-aminobenzoate => 7,8-dihydropteroate + H2O  (mitochondrion)
   Genes: FOL1 [YNL256W]
   Note: MetaNetX ID curated (PR #220)

10. GTP cyclohydrolase I, EC 3.5.4.16
   GTP + H2O => 7,8-dihydroneopterin 3'-triphosphate + formate + H+  (cytoplasm)
   Genes: FOL2 [YGR267C]

11. alkaline phosphatase (dihydroneopterin), EC 3.1.3.1, 3.1.3.54, 3.1.7.6
   7,8-dihydroneopterin 3'-triphosphate + 3 H2O => 7,8-dihydroneopterin + 2 H+ + 3 phosphate  (cytoplasm)
   Genes: PHO8 [YDR481C]
   Note: MetaNetX ID curated (PR #220)

12. dihydroneopterin triphosphate pyrophosphatase
   7,8-dihydroneopterin 3'-triphosphate + H2O => 7,8-dihydroneopterin 3'-phosphate + diphosphate + H+  (cytoplasm)

13. dihydroneopterin monophosphate dephosphorylase, EC 3.6.-.-
   7,8-dihydroneopterin 3'-phosphate + H2O => 7,8-dihydroneopterin + phosphate  (cytoplasm)
   Genes: GET3 [YDL100C]
   Note: MetaNetX ID curated (PR #220)

Genes: FOL1, ABZ1, ABZ2, PHO8, DFR1, FOL3, GET3, FOL2

Subsystem: Folate biosynthesis